One subsystem of KBase model GCF_000325705.1, a genome-scale metabolic model of Echinicola vietnamensis DSM 17526: 5 reactions and 3 genes.
The model file names no subsystems; reactions are grouped by the subsystem or pathway that their identifiers have in BiGG, VMH, KEGG or MetaCyc, so a group may be only a fragment of its pathway.

1. Undecaprenyl-diphosphate phosphohydrolase, EC 3.6.1.27
   H2O + Bactoprenyl diphosphate => Phosphate + 2 H+ + Undecaprenylphosphate  (cytosol)
   Genes: ECHVI_RS15960
   KEGG R05627

2. UDPMurAc(oyl-L-Ala-D-gamma-Glu-L-Lys-D-Ala-D-Ala):undecaprenyl-phosphate phospho-N-acetylmuramoyl-pentapeptide-transferase, EC 2.7.8.13
   Undecaprenylphosphate + UDPMurAc(oyl-L-Ala-D-gamma-Glu-L-Lys-D-Ala-D-Ala) <=> UMP + MurAc(oyl-L-Ala-D-gamma-Glu-L-Lys-D-Ala-D-Ala)-diphospho- undecaprenol  (cytosol)
   Genes: ECHVI_RS01530
   KEGG R05629

3. UDP-N-acetylmuramoyl-L-alanyl-gamma-D-glutamyl-meso-2,6-diaminopimeloyl-D-alanyl-D-alanine:undecaprenyl-phosphate phospho-N-acetylmuramoyl-pentapeptide-transferase, EC 2.7.8.13
   Undecaprenylphosphate + UDP-N-acetylmuramoyl-L-alanyl-D-glutamyl-6-carboxy-L-lysyl-D-alanyl- D-alanine <=> UMP + Undecaprenyl-diphospho-N-acetylmuramoyl-L-alanyl-D-glutamyl-meso-2-6-diaminopimeloyl-D-alanyl-D-alanine  (cytosol)
   Genes: ECHVI_RS01530
   KEGG R05630

4. UDP-N-acetyl-D-glucosamine:undecaprenyl-diphospho-N-acetylmuramoyl-L-alanyl-gamma-D-glutamyl-meso-2,6-diaminopimeloyl-D-alanyl-D-alanine 4-beta-N-acetylglucosaminlytransferase, EC 2.4.1.227
   UDP-N-acetylglucosamine + Undecaprenyl-diphospho-N-acetylmuramoyl-L-alanyl-D-glutamyl-meso-2-6-diaminopimeloyl-D-alanyl-D-alanine <=> UDP + Undecaprenyl-diphospho-N-acetylmuramoyl--N-acetylglucosamine-L-ala-D-glu-meso-2-6-diaminopimeloyl-D-ala-D-ala  (cytosol)
   Genes: ECHVI_RS01515
   KEGG R05032

5. UDP-N-acetyl-D-glucosamine:N-acetyl-alpha-D-muramyl(oyl-L-Ala-gamma-D-Glu-L-Lys-D-Ala-D-Ala)-diphosphoundecaprenol 4-beta-N-acetylglucosaminlytransferase, EC 2.4.1.227
   UDP-N-acetylglucosamine + MurAc(oyl-L-Ala-D-gamma-Glu-L-Lys-D-Ala-D-Ala)-diphospho- undecaprenol <=> UDP + Undecaprenyl-diphospho-N-acetylmuramoyl-(N-acetylglucosamine)-L-alanyl-gamma-D-glutamyl-L-lysyl-D-alanyl-D-alanine  (cytosol)
   Genes: ECHVI_RS01515
   KEGG R05662

Genes: ECHVI_RS01515, ECHVI_RS01530, ECHVI_RS15960

Subsystem: Peptidoglycan biosynthesis